One subsystem of AGORA 1.03 Staphylococcus intermedius ATCC 27335, a genome-scale metabolic model of Staphylococcus intermedius ATCC 27335: 10 reactions and 9 genes.

1. chorismate synthase, EC 4.2.3.5
   5-O-(1-Carboxyvinyl)-3-phosphoshikimate -> chorismate + phosphate  (cytosol)
   Genes: g.31991.CDS.32

2. 3-deoxy-D-arabino-heptulosonate 7-phosphate synthetase, EC 2.5.1.54
   D-Erythrose 4-phosphate + H2O + Phosphoenolpyruvate -> 2-Dehydro-3-deoxy-D-arabino-heptonate 7-phosphate + phosphate  (cytosol)
   Genes: unknown genes and g.31991.CDS.1319

3. 3-dehydroquinate synthase, EC 4.2.3.4
   2-Dehydro-3-deoxy-D-arabino-heptonate 7-phosphate -> 3-Dehydroquinate + phosphate  (cytosol)
   Genes: g.31991.CDS.654

4. 3-dehydroquinate dehydratase, irreversible, EC 4.2.1.10
   3-Dehydroquinate -> 3-Dehydroshikimate + H2O  (cytosol)
   Genes: g.31991.CDS.759

5. shikimate dehydrogenase, EC 1.1.1.25, 1.1.1.282
   3-Dehydroshikimate + H+ + NADPH <-> NADP+ + Shikimate  (cytosol)
   Genes: g.31991.CDS.766

6. shikimate kinase, EC 2.7.1.71
   ATP + Shikimate -> ADP + H+ + Shikimate 5-phosphate  (cytosol)
   Genes: g.31991.CDS.2

7. L-arogenate:2-oxoglutarate aminotransferase
   L-Arogenate + Oxaloacetate <-> L-aspartate(1-) + Prephenate  (cytosol)
   Genes: g.31991.CDS.947

8. prephenate dehydratase, EC 4.2.1.51, 4.2.1.91
   H+ + Prephenate -> CO2 + H2O + keto-phenylpyruvate  (cytosol)
   Genes: g.31991.CDS.925

9. Phenylalanine Transaminase, EC 2.6.1.1, 2.6.1.5, 2.6.1.57
   2-Oxoglutarate + L-phenylalanine <-> L-glutamate(1-) + keto-phenylpyruvate  (cytosol)
   Genes: g.31991.CDS.947

10. L-Phenylalanine Carboxy-Lyase, EC 4.1.1.28, 4.1.1.53
   H+ + L-phenylalanine -> CO2 + 2-phenylethanaminium  (cytosol)
   Genes: g.31991.CDS.534

Subsystem: Phenylalanine metabolism